NP_bin_60_pep (JianfengLiu1/Biohydrogen_GEMs_iMeta): Pyruvate metabolism
Organism: an organism or community that the file does not name
6 reactions and 7 genes.
The model file names no subsystems; reactions are grouped by the subsystem or pathway that their identifiers have in BiGG, VMH, KEGG or MetaCyc, so a group may be only a fragment of its pathway.

reaction | equation | compartment | EC | gene rule | PMID
Acetate kinase | Acetate + ATP <-> Acetyl phosphate + ADP | cytosol | 2.7.2.1, 2.7.2.15 | NP_bin_60_GM000567 | -
Phosphotransacetylase | Acetyl-CoA + Phosphate <-> Acetyl phosphate + Coenzyme A | cytosol | 2.3.1.8 | NP_bin_60_GM000935 | -
Acetyl-CoA synthetase | Acetate + ATP + Coenzyme A -> Acetyl-CoA + AMP + Diphosphate | cytosol | 6.2.1.1 | NP_bin_60_GM001017 | -
Sodium transport out via ABC system | ATP [cytosol] + H2O [cytosol] + Sodium [cytosol] -> ADP [cytosol] + H+ [cytosol] + Sodium [extracellular space] + Phosphate [cytosol] | several | 3.6.3.15, 3.6.3.7 | NP_bin_60_GM001674 | -
Pyruvate formate lyase | Coenzyme A + Pyruvate -> Acetyl-CoA + Formate | cytosol | 2.3.1.54 | NP_bin_60_GM000688 or NP_bin_60_GM000689 | -
Pyruvate flavodoxin oxidoreductase | Coenzyme A + Flavodoxin (oxidized) - obsolete + H+ + Pyruvate -> Acetyl-CoA + CO2 + Flavodoxin (reduced) - obsolete | cytosol | 1.2.7.-, 1.2.7.1 | NP_bin_60_GM000339 | -